blankName (saracardoso/Metabolic_Models): Transport reactions (part 16 of 21)
Organism: Homo sapiens
4034 reactions and 586 genes.

- H+ [extracellular] + Leucyl-Aspartyl-Lysine [extracellular] -> H+ [cytosol] + Leucyl-Aspartyl-Lysine [cytosol]. Transport of LeuAspLys, Extracellular, encoded by SLC15A1 or SLC15A2. Closed in the default model.
- H+ [extracellular] + Leucyl-Leucyl-Tryptophan [extracellular] -> H+ [cytosol] + Leucyl-Leucyl-Tryptophan [cytosol]. Transport of LeuLeuTrp, Extracellular, encoded by SLC15A1 or SLC15A2. Closed in the default model.
- H+ [extracellular] + Leucyl-Proline [extracellular] -> H+ [cytosol] + Leucyl-Proline [cytosol]. Transport of LeuPro, Extracellular, encoded by SLC15A1 or SLC15A2. Closed in the default model.
- H+ [extracellular] + Leucyl-Prolyl-Arginine [extracellular] -> H+ [cytosol] + Leucyl-Prolyl-Arginine [cytosol]. Transport of LeuProArg, Extracellular, encoded by SLC15A1 or SLC15A2. Closed in the default model.
- H+ [extracellular] + Leucyl-Seryl-Tryptophan [extracellular] -> H+ [cytosol] + Leucyl-Seryl-Tryptophan [cytosol]. Transport of LeuSerTrp, Extracellular, encoded by SLC15A1 or SLC15A2. Closed in the default model.
- H+ [extracellular] + Leucyl-Tryptophan [extracellular] -> H+ [cytosol] + Leucyl-Tryptophan [cytosol]. Transport of LeuTrp, Extracellular, encoded by SLC15A1 or SLC15A2. Closed in the default model.
- H+ [extracellular] + Leucyl-Tryptophanyl-Arginine [extracellular] -> H+ [cytosol] + Leucyl-Tryptophanyl-Arginine [cytosol]. Transport of LeuTrpArg, Extracellular, encoded by SLC15A1 or SLC15A2. Closed in the default model.
- H+ [extracellular] + Leucyl-Tyrosyl-Tyrosine [extracellular] -> H+ [cytosol] + Leucyl-Tyrosyl-Tyrosine [cytosol]. Transport of Leutyrtyr, Extracellular, encoded by SLC15A1 or SLC15A2. Closed in the default model.
- H+ [extracellular] + Leucyl-Valine [extracellular] -> H+ [cytosol] + Leucyl-Valine [cytosol]. Transport of LeuVal, Extracellular, encoded by SLC15A1 or SLC15A2. Closed in the default model.
- H+ [extracellular] + Lysyl-Arginyl-Leucine [extracellular] -> H+ [cytosol] + Lysyl-Arginyl-Leucine [cytosol]. Transport of LysArgLeu, Extracellular, encoded by SLC15A1 or SLC15A2. Closed in the default model.
- H+ [extracellular] + Lysyl-Cysteinyl-Histidine [extracellular] -> H+ [cytosol] + Lysyl-Cysteinyl-Histidine [cytosol]. Transport of LysCysHis, Extracellular, encoded by SLC15A1 or SLC15A2. Closed in the default model.
- H+ [extracellular] + Lysyl-Glutaminyl-Phenylalanine [extracellular] -> H+ [cytosol] + Lysyl-Glutaminyl-Phenylalanine [cytosol]. Transport of LysGlnPhe, Extracellular, encoded by SLC15A1 or SLC15A2. Closed in the default model.
- H+ [extracellular] + Lysyl-Glutamyl-Glutamate [extracellular] -> H+ [cytosol] + Lysyl-Glutamyl-Glutamate [cytosol]. Transport of LysGluGlu, Extracellular, encoded by SLC15A1 or SLC15A2. Closed in the default model.
- H+ [extracellular] + Lysyl-Lysyl-Lysine [extracellular] -> H+ [cytosol] + Lysyl-Lysyl-Lysine [cytosol]. Transport of LysLysLys, Extracellular, encoded by SLC15A1 or SLC15A2. Closed in the default model.
- H+ [extracellular] + Lysyl-Phenylalanyl-Isoleucine [extracellular] -> H+ [cytosol] + Lysyl-Phenylalanyl-Isoleucine [cytosol]. Transport of LysPheIle, Extracellular, encoded by SLC15A1 or SLC15A2. Closed in the default model.
- H+ [extracellular] + Lysyl-Tryptophanyl-Arginine [extracellular] -> H+ [cytosol] + Lysyl-Tryptophanyl-Arginine [cytosol]. Transport of LysTrpArg, Extracellular, encoded by SLC15A1 or SLC15A2. Closed in the default model.
- H+ [extracellular] + Lysyl-Tyrosyl-Isoleucine [extracellular] -> H+ [cytosol] + Lysyl-Tyrosyl-Isoleucine [cytosol]. Transport of LystyrIle, Extracellular, encoded by SLC15A1 or SLC15A2. Closed in the default model.
- H+ [extracellular] + Lysyl-Valyl-Phenylalanine [extracellular] -> H+ [cytosol] + Lysyl-Valyl-Phenylalanine [cytosol]. Transport of LysValPhe, Extracellular, encoded by SLC15A1 or SLC15A2. Closed in the default model.
- H+ [extracellular] + Lysyl-Valyl-Tryptophan [extracellular] -> H+ [cytosol] + Lysyl-Valyl-Tryptophan [cytosol]. Transport of LysValTrp, Extracellular, encoded by SLC15A1 or SLC15A2. Closed in the default model.
- H+ [extracellular] + Methionyl-Arginyl-Leucine [extracellular] -> H+ [cytosol] + Methionyl-Arginyl-Leucine [cytosol]. Transport of MetArgLeu, Extracellular, encoded by SLC15A1 or SLC15A2. Closed in the default model.
- H+ [extracellular] + Methionyl-Asparaginyl-Tyrosine [extracellular] -> H+ [cytosol] + Methionyl-Asparaginyl-Tyrosine [cytosol]. Transport of MetAsntyr, Extracellular, encoded by SLC15A1 or SLC15A2. Closed in the default model.
- H+ [extracellular] + Methionyl-Glutaminyl-Tyrosine [extracellular] -> H+ [cytosol] + Methionyl-Glutaminyl-Tyrosine [cytosol]. Transport of MetGlntyr, Extracellular, encoded by SLC15A1 or SLC15A2. Closed in the default model.
- H+ [extracellular] + Methionyl-Glycyl-Arginine [extracellular] -> H+ [cytosol] + Methionyl-Glycyl-Arginine [cytosol]. Transport of MetGlyArg, Extracellular, encoded by SLC15A1 or SLC15A2. Closed in the default model.
- H+ [extracellular] + Methionyl-Histidyl-Lysine [extracellular] -> H+ [cytosol] + Methionyl-Histidyl-Lysine [cytosol]. Transport of MetHisLys, Extracellular, encoded by SLC15A1 or SLC15A2. Closed in the default model.
- H+ [extracellular] + Methionyl-Methionyl-Isoleucine [extracellular] -> H+ [cytosol] + Methionyl-Methionyl-Isoleucine [cytosol]. Transport of MetMetIle, Extracellular, encoded by SLC15A1 or SLC15A2. Closed in the default model.
- H+ [extracellular] + Methionyl-Phenylalanyl-Arginine [extracellular] -> H+ [cytosol] + Methionyl-Phenylalanyl-Arginine [cytosol]. Transport of MetPheArg, Extracellular, encoded by SLC15A1 or SLC15A2. Closed in the default model.
- H+ [extracellular] + Methionyl-Tryptophanyl-Phenylalanine [extracellular] -> H+ [cytosol] + Methionyl-Tryptophanyl-Phenylalanine [cytosol]. Transport of MetTrpPhe, Extracellular, encoded by SLC15A1 or SLC15A2. Closed in the default model.
- H+ [extracellular] + Phenylalanyl-Asparaginyl-Methionine [extracellular] -> H+ [cytosol] + Phenylalanyl-Asparaginyl-Methionine [cytosol]. Transport of PheAsnMet, Extracellular, encoded by SLC15A1 or SLC15A2. Closed in the default model.
- H+ [extracellular] + Phenylalanyl-Aspartate [extracellular] -> H+ [cytosol] + Phenylalanyl-Aspartate [cytosol]. Transport of PheAsp, Extracellular, encoded by SLC15A1 or SLC15A2. Closed in the default model.
- H+ [extracellular] + Phenylalanyl-Glutaminyl-Phenylalanine [extracellular] -> H+ [cytosol] + Phenylalanyl-Glutaminyl-Phenylalanine [cytosol]. Transport of PheGlnPhe, Extracellular, encoded by SLC15A1 or SLC15A2. Closed in the default model.
- H+ [extracellular] + Phenylalanyl-Leucine [extracellular] -> H+ [cytosol] + Phenylalanyl-Leucine [cytosol]. Transport of PheLeu, Extracellular, encoded by SLC15A1 or SLC15A2. Closed in the default model.
- H+ [extracellular] + Phenylalanyl-Leucyl-Aspartate [extracellular] -> H+ [cytosol] + Phenylalanyl-Leucyl-Aspartate [cytosol]. Transport of PheLeuAsp, Extracellular, encoded by SLC15A1 or SLC15A2. Closed in the default model.
- H+ [extracellular] + Phenylalanyl-Leucyl-Histidine [extracellular] -> H+ [cytosol] + Phenylalanyl-Leucyl-Histidine [cytosol]. Transport of PheLeuHis, Extracellular, encoded by SLC15A1 or SLC15A2. Closed in the default model.
- H+ [extracellular] + Phenylalanyl-Lysyl-Alanine [extracellular] -> H+ [cytosol] + Phenylalanyl-Lysyl-Alanine [cytosol]. Transport of PheLysAla, Extracellular, encoded by SLC15A1 or SLC15A2. Closed in the default model.
- H+ [extracellular] + Phenylalanyl-Lysyl-Proline [extracellular] -> H+ [cytosol] + Phenylalanyl-Lysyl-Proline [cytosol]. Transport of PheLysPro, Extracellular, encoded by SLC15A1 or SLC15A2. Closed in the default model.
- H+ [extracellular] + Phenylalanyl-Phenylalanine [extracellular] -> H+ [cytosol] + Phenylalanyl-Phenylalanine [cytosol]. Transport of PhePhe, Extracellular, encoded by SLC15A1 or SLC15A2. Closed in the default model.
- H+ [extracellular] + Phenylalanyl-Phenylalaninyl-Asparagine [extracellular] -> H+ [cytosol] + Phenylalanyl-Phenylalaninyl-Asparagine [cytosol]. Transport of PhePheAsn, Extracellular, encoded by SLC15A1 or SLC15A2. Closed in the default model.
- H+ [extracellular] + Phenylalanyl-Phenylalaninyl-Threonine [extracellular] -> H+ [cytosol] + Phenylalanyl-Phenylalaninyl-Threonine [cytosol]. Transport of PhePheThr, Extracellular, encoded by SLC15A1 or SLC15A2. Closed in the default model.
- H+ [extracellular] + Phenylalanyl-Prolyl-Arginine [extracellular] -> H+ [cytosol] + Phenylalanyl-Prolyl-Arginine [cytosol]. Transport of PheProArg, Extracellular, encoded by SLC15A1 or SLC15A2. Closed in the default model.
- H+ [extracellular] + Phenylalanyl-Seryl-Tryptophan [extracellular] -> H+ [cytosol] + Phenylalanyl-Seryl-Tryptophan [cytosol]. Transport of PheSerTrp, Extracellular, encoded by SLC15A1 or SLC15A2. Closed in the default model.
- H+ [extracellular] + Phenylalanyl-Threonyl-Lysine [extracellular] -> H+ [cytosol] + Phenylalanyl-Threonyl-Lysine [cytosol]. Transport of PheThrLys, Extracellular, encoded by SLC15A1 or SLC15A2. Closed in the default model.
- H+ [extracellular] + Phenylalanyl-Tryptophanyl-Leucine [extracellular] -> H+ [cytosol] + Phenylalanyl-Tryptophanyl-Leucine [cytosol]. Transport of PheTrpLeu, Extracellular, encoded by SLC15A1 or SLC15A2. Closed in the default model.
- H+ [extracellular] + Phenylalanyl-Tyrosine [extracellular] -> H+ [cytosol] + Phenylalanyl-Tyrosine [cytosol]. Transport of Phetyr, Extracellular, encoded by SLC15A1 or SLC15A2. Closed in the default model.
- H+ [extracellular] + Phenylalanyl-Tyrosinyl-Glutamine [extracellular] -> H+ [cytosol] + Phenylalanyl-Tyrosinyl-Glutamine [cytosol]. Transport of PhetyrGln, Extracellular, encoded by SLC15A1 or SLC15A2. Closed in the default model.
- H+ [extracellular] + Phenylalanyl-Tyrosinyl-Lysine [extracellular] -> H+ [cytosol] + Phenylalanyl-Tyrosinyl-Lysine [cytosol]. Transport of PhetyrLys, Extracellular, encoded by SLC15A1 or SLC15A2. Closed in the default model.
- H+ [extracellular] + Prolyl-Arginyl-Aspartate [extracellular] -> H+ [cytosol] + Prolyl-Arginyl-Aspartate [cytosol]. Transport of ProArgAsp, Extracellular, encoded by SLC15A1 or SLC15A2. Closed in the default model.
- H+ [extracellular] + Prolyl-Arginyl-Cysteine [extracellular] -> H+ [cytosol] + Prolyl-Arginyl-Cysteine [cytosol]. Transport of ProArgCys, Extracellular, encoded by SLC15A1 or SLC15A2. Closed in the default model.
- H+ [extracellular] + Prolyl-Asparaginyl-Cysteine [extracellular] -> H+ [cytosol] + Prolyl-Asparaginyl-Cysteine [cytosol]. Transport of ProAsnCys, Extracellular, encoded by SLC15A1 or SLC15A2. Closed in the default model.
- H+ [extracellular] + Prolyl-Cysteine [extracellular] -> H+ [cytosol] + Prolyl-Cysteine [cytosol]. Transport of ProCys, Extracellular, encoded by SLC15A1 or SLC15A2. Closed in the default model.
- H+ [extracellular] + Prolyl-Glutaminyl-Proline [extracellular] -> H+ [cytosol] + Prolyl-Glutaminyl-Proline [cytosol]. Transport of ProGlnPro, Extracellular, encoded by SLC15A1 or SLC15A2. Closed in the default model.
- H+ [extracellular] + Prolyl-Glutamatsyl-Lysine [extracellular] -> H+ [cytosol] + Prolyl-Glutamatsyl-Lysine [cytosol]. Transport of ProGluLys, Extracellular, encoded by SLC15A1 or SLC15A2. Closed in the default model.
- H+ [extracellular] + Prolyl-Histidine [extracellular] -> H+ [cytosol] + Prolyl-Histidine [cytosol]. Transport of ProHis, Extracellular, encoded by SLC15A1 or SLC15A2. Closed in the default model.
- H+ [extracellular] + Prolyl-Histidyl-Tyrosine [extracellular] -> H+ [cytosol] + Prolyl-Histidyl-Tyrosine [cytosol]. Transport of ProHistyr, Extracellular, encoded by SLC15A1 or SLC15A2. Closed in the default model.
- H+ [extracellular] + Prolyl-Leucyl-Arginine [extracellular] -> H+ [cytosol] + Prolyl-Leucyl-Arginine [cytosol]. Transport of ProLeuArg, Extracellular, encoded by SLC15A1 or SLC15A2. Closed in the default model.
- H+ [extracellular] + Prolyl-Lysyl-Proline [extracellular] -> H+ [cytosol] + Prolyl-Lysyl-Proline [cytosol]. Transport of ProLysPro, Extracellular, encoded by SLC15A1 or SLC15A2. Closed in the default model.
- H+ [extracellular] + Prolyl-Phenylalanine [extracellular] -> H+ [cytosol] + Prolyl-Phenylalanine [cytosol]. Transport of ProPhe, Extracellular, encoded by SLC15A1 or SLC15A2. Closed in the default model.
- H+ [extracellular] + Prolyl-Prolyl-Arginine [extracellular] -> H+ [cytosol] + Prolyl-Prolyl-Arginine [cytosol]. Transport of ProProArg, Extracellular, encoded by SLC15A1 or SLC15A2. Closed in the default model.
- H+ [extracellular] + Prolyl-Prolyl-Proline [extracellular] -> H+ [cytosol] + Prolyl-Prolyl-Proline [cytosol]. Transport of ProProPro, Extracellular, encoded by SLC15A1 or SLC15A2. Closed in the default model.
- H+ [extracellular] + Prolyl-Tryptophanyl-Lysine [extracellular] -> H+ [cytosol] + Prolyl-Tryptophanyl-Lysine [cytosol]. Transport of ProTrpLys, Extracellular, encoded by SLC15A1 or SLC15A2. Closed in the default model.
- H+ [extracellular] + Prolyl-Tryptophanyl-Threonine [extracellular] -> H+ [cytosol] + Prolyl-Tryptophanyl-Threonine [cytosol]. Transport of ProTrpThr, Extracellular, encoded by SLC15A1 or SLC15A2. Closed in the default model.
- H+ [extracellular] + Prolyl-Valyl-Glutamine [extracellular] -> H+ [cytosol] + Prolyl-Valyl-Glutamine [cytosol]. Transport of ProValGln, Extracellular, encoded by SLC15A1 or SLC15A2. Closed in the default model.
- H+ [extracellular] + Seryl-Arginyl-Alanine [extracellular] -> H+ [cytosol] + Seryl-Arginyl-Alanine [cytosol]. Transport of SerArgAla, Extracellular, encoded by SLC15A1 or SLC15A2. Closed in the default model.
- H+ [extracellular] + Seryl-Arginyl-Tryptophan [extracellular] -> H+ [cytosol] + Seryl-Arginyl-Tryptophan [cytosol]. Transport of SerArgTrp, Extracellular, encoded by SLC15A1 or SLC15A2. Closed in the default model.
- H+ [extracellular] + Seryl-Cysteinyl-Arginine [extracellular] -> H+ [cytosol] + Seryl-Cysteinyl-Arginine [cytosol]. Transport of SerCysArg, Extracellular, encoded by SLC15A1 or SLC15A2. Closed in the default model.
- H+ [extracellular] + Seryl-Glycyl-Glutamate [extracellular] -> H+ [cytosol] + Seryl-Glycyl-Glutamate [cytosol]. Transport of SerGlyGlu, Extracellular, encoded by SLC15A1 or SLC15A2. Closed in the default model.
- H+ [extracellular] + Seryl-Lysyl-Histidine [extracellular] -> H+ [cytosol] + Seryl-Lysyl-Histidine [cytosol]. Transport of SerLysHis, Extracellular, encoded by SLC15A1 or SLC15A2. Closed in the default model.
- H+ [extracellular] + Seryl-Phenylalanyl-Lysine [extracellular] -> H+ [cytosol] + Seryl-Phenylalanyl-Lysine [cytosol]. Transport of SerPheLys, Extracellular, encoded by SLC15A1 or SLC15A2. Closed in the default model.
- H+ [extracellular] + Seryl-Tryptophanyl-Histidine [extracellular] -> H+ [cytosol] + Seryl-Tryptophanyl-Histidine [cytosol]. Transport of SerTrpHis, Extracellular, encoded by SLC15A1 or SLC15A2. Closed in the default model.
- H+ [extracellular] + Threonyl-Arginyl-Tyrosine [extracellular] -> H+ [cytosol] + Threonyl-Arginyl-Tyrosine [cytosol]. Transport of ThrArgtyr, Extracellular, encoded by SLC15A1 or SLC15A2. Closed in the default model.
- H+ [extracellular] + Threonyl-Asparaginyl-Tyrosine [extracellular] -> H+ [cytosol] + Threonyl-Asparaginyl-Tyrosine [cytosol]. Transport of ThrAsntyr, Extracellular, encoded by SLC15A1 or SLC15A2. Closed in the default model.
- H+ [extracellular] + Threonyl-Glutaminyl-Glutamate [extracellular] -> H+ [cytosol] + Threonyl-Glutaminyl-Glutamate [cytosol]. Transport of ThrGlnGlu, Extracellular, encoded by SLC15A1 or SLC15A2. Closed in the default model.
- H+ [extracellular] + Threonyl-Glutaminyl-Tyrosine [extracellular] -> H+ [cytosol] + Threonyl-Glutaminyl-Tyrosine [cytosol]. Transport of ThrGlntyr, Extracellular, encoded by SLC15A1 or SLC15A2. Closed in the default model.
- H+ [extracellular] + Threonyl-Histidinyl-Histidine [extracellular] -> H+ [cytosol] + Threonyl-Histidinyl-Histidine [cytosol]. Transport of ThrHisHis, Extracellular, encoded by SLC15A1 or SLC15A2. Closed in the default model.
- H+ [extracellular] + Threonyl-Isoleucyl-Arginine [extracellular] -> H+ [cytosol] + Threonyl-Isoleucyl-Arginine [cytosol]. Transport of ThrIleArg, Extracellular, encoded by SLC15A1 or SLC15A2. Closed in the default model.
- H+ [extracellular] + Threonyl-Methionyl-Arginine [extracellular] -> H+ [cytosol] + Threonyl-Methionyl-Arginine [cytosol]. Transport of ThrMetArg, Extracellular, encoded by SLC15A1 or SLC15A2. Closed in the default model.
- H+ [extracellular] + Threonyl-Phenylalanyl-Arginine [extracellular] -> H+ [cytosol] + Threonyl-Phenylalanyl-Arginine [cytosol]. Transport of ThrPheArg, Extracellular, encoded by SLC15A1 or SLC15A2. Closed in the default model.
- H+ [extracellular] + Threonyl-Seryl-Arginine [extracellular] -> H+ [cytosol] + Threonyl-Seryl-Arginine [cytosol]. Transport of ThrSerArg, Extracellular, encoded by SLC15A1 or SLC15A2. Closed in the default model.
- H+ [extracellular] + Threonyl-Threonyl-Arginine [extracellular] -> H+ [cytosol] + Threonyl-Threonyl-Arginine [cytosol]. Transport of ThrThrArg, Extracellular, encoded by SLC15A1 or SLC15A2. Closed in the default model.
- H+ [extracellular] + Threonyl-Tyrosyl-Methionine [extracellular] -> H+ [cytosol] + Threonyl-Tyrosyl-Methionine [cytosol]. Transport of ThrtyrMet, Extracellular, encoded by SLC15A1 or SLC15A2. Closed in the default model.
- H+ [extracellular] + Tryptophanyl-Alanyl-Proline [extracellular] -> H+ [cytosol] + Tryptophanyl-Alanyl-Proline [cytosol]. Transport of TrpAlaPro, Extracellular, encoded by SLC15A1 or SLC15A2. Closed in the default model.
- H+ [extracellular] + Tryptophanyl-Arginyl-Alanine [extracellular] -> H+ [cytosol] + Tryptophanyl-Arginyl-Alanine [cytosol]. Transport of TrpArgAla, Extracellular, encoded by SLC15A1 or SLC15A2. Closed in the default model.
- H+ [extracellular] + Tryptophanyl-Aspartyl-Aspartate [extracellular] -> H+ [cytosol] + Tryptophanyl-Aspartyl-Aspartate [cytosol]. Transport of TrpAspAsp, Extracellular, encoded by SLC15A1 or SLC15A2. Closed in the default model.
- H+ [extracellular] + Tryptophanyl-Glutaminyl-Glutamine [extracellular] -> H+ [cytosol] + Tryptophanyl-Glutaminyl-Glutamine [cytosol]. Transport of TrpGlnGln, Extracellular, encoded by SLC15A1 or SLC15A2. Closed in the default model.
- H+ [extracellular] + Tryptophanyl-Glutamyl-Glycine [extracellular] -> H+ [cytosol] + Tryptophanyl-Glutamyl-Glycine [cytosol]. Transport of TrpGluGly, Extracellular, encoded by SLC15A1 or SLC15A2. Closed in the default model.
- H+ [extracellular] + Tryptophanyl-Glutamyl-Leucine [extracellular] -> H+ [cytosol] + Tryptophanyl-Glutamyl-Leucine [cytosol]. Transport of TrpGluLeu, Extracellular, encoded by SLC15A1 or SLC15A2. Closed in the default model.
- H+ [extracellular] + Tryptophanyl-Glutamyl-Proline [extracellular] -> H+ [cytosol] + Tryptophanyl-Glutamyl-Proline [cytosol]. Transport of TrpGluPro, Extracellular, encoded by SLC15A1 or SLC15A2. Closed in the default model.
- H+ [extracellular] + Tryptophanyl-Glutamyl-Tyrosine [extracellular] -> H+ [cytosol] + Tryptophanyl-Glutamyl-Tyrosine [cytosol]. Transport of TrpGlutyr, Extracellular, encoded by SLC15A1 or SLC15A2. Closed in the default model.
- H+ [extracellular] + Tryptophanyl-Glycyl-Leucine [extracellular] -> H+ [cytosol] + Tryptophanyl-Glycyl-Leucine [cytosol]. Transport of TrpGlyLeu, Extracellular, encoded by SLC15A1 or SLC15A2. Closed in the default model.
- H+ [extracellular] + Tryptophanyl-Glycyl-Phenylalanine [extracellular] -> H+ [cytosol] + Tryptophanyl-Glycyl-Phenylalanine [cytosol]. Transport of TrpGlyPhe, Extracellular, encoded by SLC15A1 or SLC15A2. Closed in the default model.
- H+ [extracellular] + Tryptophanyl-Glycyl-Valine [extracellular] -> H+ [cytosol] + Tryptophanyl-Glycyl-Valine [cytosol]. Transport of TrpGlyVal, Extracellular, encoded by SLC15A1 or SLC15A2. Closed in the default model.
- H+ [extracellular] + Tryptophanyl-Histidyl-Methionine [extracellular] -> H+ [cytosol] + Tryptophanyl-Histidyl-Methionine [cytosol]. Transport of TrpHisMet, Extracellular, encoded by SLC15A1 or SLC15A2. Closed in the default model.
- H+ [extracellular] + Tryptophanyl-Isoleucyl-Lysine [extracellular] -> H+ [cytosol] + Tryptophanyl-Isoleucyl-Lysine [cytosol]. Transport of TrpIleLys, Extracellular, encoded by SLC15A1 or SLC15A2. Closed in the default model.
- H+ [extracellular] + Tryptophanyl-Isoleucyl-Tryptophan [extracellular] -> H+ [cytosol] + Tryptophanyl-Isoleucyl-Tryptophan [cytosol]. Transport of TrpIleTrp, Extracellular, encoded by SLC15A1 or SLC15A2. Closed in the default model.
- H+ [extracellular] + Tryptophanyl-Leucyl-Valine [extracellular] -> H+ [cytosol] + Tryptophanyl-Leucyl-Valine [cytosol]. Transport of TrpLeuVal, Extracellular, encoded by SLC15A1 or SLC15A2. Closed in the default model.
- H+ [extracellular] + Tryptophanyl-Lysine [extracellular] -> H+ [cytosol] + Tryptophanyl-Lysine [cytosol]. Transport of TrpLys, Extracellular, encoded by SLC15A1 or SLC15A2. Closed in the default model.
- H+ [extracellular] + Tryptophanyl-Methionyl-Arginine [extracellular] -> H+ [cytosol] + Tryptophanyl-Methionyl-Arginine [cytosol]. Transport of TrpMetArg, Extracellular, encoded by SLC15A1 or SLC15A2. Closed in the default model.
- H+ [extracellular] + Tryptophanyl-Methionyl-Valine [extracellular] -> H+ [cytosol] + Tryptophanyl-Methionyl-Valine [cytosol]. Transport of TrpMetVal, Extracellular, encoded by SLC15A1 or SLC15A2. Closed in the default model.
- H+ [extracellular] + Tryptophanyl-Phenylalanine [extracellular] -> H+ [cytosol] + Tryptophanyl-Phenylalanine [cytosol]. Transport of TrpPhe, Extracellular, encoded by SLC15A1 or SLC15A2. Closed in the default model.
- H+ [extracellular] + Tryptophanyl-Prolyl-Glycine [extracellular] -> H+ [cytosol] + Tryptophanyl-Prolyl-Glycine [cytosol]. Transport of TrpProGly, Extracellular, encoded by SLC15A1 or SLC15A2. Closed in the default model.
- H+ [extracellular] + Tryptophanyl-Prolyl-Leucine [extracellular] -> H+ [cytosol] + Tryptophanyl-Prolyl-Leucine [cytosol]. Transport of TrpProLeu, Extracellular, encoded by SLC15A1 or SLC15A2. Closed in the default model.
- H+ [extracellular] + Tryptophanyl-Prolyl-Valine [extracellular] -> H+ [cytosol] + Tryptophanyl-Prolyl-Valine [cytosol]. Transport of TrpProVal, Extracellular, encoded by SLC15A1 or SLC15A2. Closed in the default model.
- H+ [extracellular] + Tryptophanyl-Seryl-Tyrosine [extracellular] -> H+ [cytosol] + Tryptophanyl-Seryl-Tyrosine [cytosol]. Transport of TrpSertyr, Extracellular, encoded by SLC15A1 or SLC15A2. Closed in the default model.
- H+ [extracellular] + Tryptophanyl-Threonyl-Glutamate [extracellular] -> H+ [cytosol] + Tryptophanyl-Threonyl-Glutamate [cytosol]. Transport of TrpThrGlu, Extracellular, encoded by SLC15A1 or SLC15A2. Closed in the default model.
- H+ [extracellular] + Tryptophanyl-Threonyl-Isoleucine [extracellular] -> H+ [cytosol] + Tryptophanyl-Threonyl-Isoleucine [cytosol]. Transport of TrpThrIle, Extracellular, encoded by SLC15A1 or SLC15A2. Closed in the default model.
- H+ [extracellular] + Tryptophanyl-Threonyl-Tyrosine [extracellular] -> H+ [cytosol] + Tryptophanyl-Threonyl-Tyrosine [cytosol]. Transport of TrpThrtyr, Extracellular, encoded by SLC15A1 or SLC15A2. Closed in the default model.
- H+ [extracellular] + Tryptophanyl-Tyrosyl-Glutamine [extracellular] -> H+ [cytosol] + Tryptophanyl-Tyrosyl-Glutamine [cytosol]. Transport of TrptyrGln, Extracellular, encoded by SLC15A1 or SLC15A2. Closed in the default model.
- H+ [extracellular] + Tryptophanyl-Tyrosyl-Tyrosine [extracellular] -> H+ [cytosol] + Tryptophanyl-Tyrosyl-Tyrosine [cytosol]. Transport of Trptyrtyr, Extracellular, encoded by SLC15A1 or SLC15A2. Closed in the default model.
- H+ [extracellular] + Tryptophanyl-Valyl-Aspartate [extracellular] -> H+ [cytosol] + Tryptophanyl-Valyl-Aspartate [cytosol]. Transport of TrpValAsp, Extracellular, encoded by SLC15A1 or SLC15A2. Closed in the default model.
- H+ [extracellular] + Tyrosyl-Alanine [extracellular] -> H+ [cytosol] + Tyrosyl-Alanine [cytosol]. Transport of TyrAla, Extracellular, encoded by SLC15A1 or SLC15A2. Closed in the default model.
- H+ [extracellular] + Tyrosyl-Alaninyl-Phenylalanine [extracellular] -> H+ [cytosol] + Tyrosyl-Alaninyl-Phenylalanine [cytosol]. Transport of TyrAlaPhe, Extracellular, encoded by SLC15A1 or SLC15A2. Closed in the default model.
- H+ [extracellular] + Tyrosyl-Arginyl-Glutamate [extracellular] -> H+ [cytosol] + Tyrosyl-Arginyl-Glutamate [cytosol]. Transport of TyrArgGlu, Extracellular, encoded by SLC15A1 or SLC15A2. Closed in the default model.
- H+ [extracellular] + Tyrosyl-Arginyl-Serine [extracellular] -> H+ [cytosol] + Tyrosyl-Arginyl-Serine [cytosol]. Transport of TyrArgSer, Extracellular, encoded by SLC15A1 or SLC15A2. Closed in the default model.
- H+ [extracellular] + Tyrosyl-Aspartyl-Arginine [extracellular] -> H+ [cytosol] + Tyrosyl-Aspartyl-Arginine [cytosol]. Transport of TyrAspArg, Extracellular, encoded by SLC15A1 or SLC15A2. Closed in the default model.
- H+ [extracellular] + Tyrosyl-Cysteinyl-Glycine [extracellular] -> H+ [cytosol] + Tyrosyl-Cysteinyl-Glycine [cytosol]. Transport of TyrCysGly, Extracellular, encoded by SLC15A1 or SLC15A2. Closed in the default model.
- H+ [extracellular] + Tyrosyl-Cysteinyl-Threonine [extracellular] -> H+ [cytosol] + Tyrosyl-Cysteinyl-Threonine [cytosol]. Transport of TyrCysThr, Extracellular, encoded by SLC15A1 or SLC15A2. Closed in the default model.
- H+ [extracellular] + Tyrosyl-Glutamate [extracellular] -> H+ [cytosol] + Tyrosyl-Glutamate [cytosol]. Transport of TyrGlu, Extracellular, encoded by SLC15A1 or SLC15A2. Closed in the default model.
- H+ [extracellular] + Tyrosyl-Leucyl-Arginine [extracellular] -> H+ [cytosol] + Tyrosyl-Leucyl-Arginine [cytosol]. Transport of TyrLeuArg, Extracellular, encoded by SLC15A1 or SLC15A2. Closed in the default model.
- H+ [extracellular] + Tyrosyl-Phenylalanyl-Tyrosine [extracellular] -> H+ [cytosol] + Tyrosyl-Phenylalanyl-Tyrosine [cytosol]. Transport of TyrPhetyr, Extracellular, encoded by SLC15A1 or SLC15A2. Closed in the default model.
- H+ [extracellular] + Tyrosyl-Threonine [extracellular] -> H+ [cytosol] + Tyrosyl-Threonine [cytosol]. Transport of TyrThr, Extracellular, encoded by SLC15A1 or SLC15A2. Closed in the default model.
- H+ [extracellular] + Tyrosyl-Tryptophanyl-Phenylalanine [extracellular] -> H+ [cytosol] + Tyrosyl-Tryptophanyl-Phenylalanine [cytosol]. Transport of TyrTrpPhe, Extracellular, encoded by SLC15A1 or SLC15A2. Closed in the default model.
- H+ [extracellular] + Tyrosyl-Tyrosine [extracellular] -> H+ [cytosol] + Tyrosyl-Tyrosine [cytosol]. Transport of Tyrtyr, Extracellular, encoded by SLC15A1 or SLC15A2. Closed in the default model.
- H+ [extracellular] + Tyrosyl-Valyl-Methionine [extracellular] -> H+ [cytosol] + Tyrosyl-Valyl-Methionine [cytosol]. Transport of TyrValMet, Extracellular, encoded by SLC15A1 or SLC15A2. Closed in the default model.
- H+ [extracellular] + Valyl-Arginyl-Glycine [extracellular] -> H+ [cytosol] + Valyl-Arginyl-Glycine [cytosol]. Transport of ValArgGly, Extracellular, encoded by SLC15A1 or SLC15A2. Closed in the default model.
- H+ [extracellular] + Valyl-Histidyl-Asparagine [extracellular] -> H+ [cytosol] + Valyl-Histidyl-Asparagine [cytosol]. Transport of ValHisAsn, Extracellular, encoded by SLC15A1 or SLC15A2. Closed in the default model.
- H+ [extracellular] + Valyl-Leucyl-Phenylalanine [extracellular] -> H+ [cytosol] + Valyl-Leucyl-Phenylalanine [cytosol]. Transport of ValLeuPhe, Extracellular, encoded by SLC15A1 or SLC15A2. Closed in the default model.
- H+ [extracellular] + Valyl-Lysyl-Tyrosine [extracellular] -> H+ [cytosol] + Valyl-Lysyl-Tyrosine [cytosol]. Transport of ValLystyr, Extracellular, encoded by SLC15A1 or SLC15A2. Closed in the default model.
- H+ [extracellular] + Valyl-Phenylalanyl-Arginine [extracellular] -> H+ [cytosol] + Valyl-Phenylalanyl-Arginine [cytosol]. Transport of ValPheArg, Extracellular, encoded by SLC15A1 or SLC15A2. Closed in the default model.
- H+ [extracellular] + Valyl-Prolyl-Tryptophan [extracellular] -> H+ [cytosol] + Valyl-Prolyl-Tryptophan [cytosol]. Transport of ValProTrp, Extracellular, encoded by SLC15A1 or SLC15A2. Closed in the default model.
- H+ [extracellular] + Valyl-Seryl-Arginine [extracellular] -> H+ [cytosol] + Valyl-Seryl-Arginine [cytosol]. Transport of ValSerArg, Extracellular, encoded by SLC15A1 or SLC15A2. Closed in the default model.
- H+ [extracellular] + Valyl-Tryptophanyl-Phenylalanine [extracellular] -> H+ [cytosol] + Valyl-Tryptophanyl-Phenylalanine [cytosol]. Transport of ValTrpPhe, Extracellular, encoded by SLC15A1 or SLC15A2. Closed in the default model.
- H+ [extracellular] + Valyl-Tryptophanyl-Valine [extracellular] -> H+ [cytosol] + Valyl-Tryptophanyl-Valine [cytosol]. Transport of ValTrpVal, Extracellular, encoded by SLC15A1 or SLC15A2. Closed in the default model.
- H+ [extracellular] + Valyl-Valine [extracellular] -> H+ [cytosol] + Valyl-Valine [cytosol]. Transport of ValVal, Extracellular, encoded by SLC15A1 or SLC15A2. Closed in the default model.
- H+ [extracellular] + Tryptophanyl-Glycyl-Aspartate [extracellular] -> H+ [cytosol] + Tryptophanyl-Glycyl-Aspartate [cytosol]. Transport of TrpGlyAsp, Extracellular, encoded by SLC15A1 or SLC15A2. Closed in the default model.
- 1-Gamma-Linolenoyl-Cholesterol, Cholesterol-Ester (18:3, Delta 6, 9, 12) [extracellular] -> 1-Gamma-Linolenoyl-Cholesterol, Cholesterol-Ester (18:3, Delta 6, 9, 12) [cytosol]. Transport of 1-Gamma-Linolenoyl-Cholesterol, Cholesterol-Ester (18:3, Delta 6, 9, 12), no gene assigned. Closed in the default model.
- 1-Gamma-Linolenoyl-Cholesterol, Cholesterol-Ester (18:3, Delta 6, 9, 12) [cytosol] -> 1-Gamma-Linolenoyl-Cholesterol, Cholesterol-Ester (18:3, Delta 6, 9, 12) [lysosome]. Intracellular Transport of 1-Gamma-Linolenoyl-Cholesterol, Cholesterol-Ester (18:3, Delta 6, 9, 12), no gene assigned. Closed in the default model.
- 1-Linoleoyl-Cholesterol, Cholesterol-Ester (18:2, Delta 9, 12) [extracellular] -> 1-Linoleoyl-Cholesterol, Cholesterol-Ester (18:2, Delta 9, 12) [cytosol]. Transport of 1-Gamma-Linolenoyl-Cholesterol, Cholesterol-Ester (18:2, Delta 9, 12), no gene assigned. Closed in the default model.
- 1-Linoleoyl-Cholesterol, Cholesterol-Ester (18:2, Delta 9, 12) [cytosol] -> 1-Linoleoyl-Cholesterol, Cholesterol-Ester (18:2, Delta 9, 12) [lysosome]. Intracellular Transport of 1-Linoleoyl-Cholesterol, Cholesterol-Ester (18:2, Delta 9, 12), no gene assigned. Closed in the default model.
- 1-Vaccenoyl-Cholesterol, Cholesterol-Ester (18:1, Delta 11) [extracellular] -> 1-Vaccenoyl-Cholesterol, Cholesterol-Ester (18:1, Delta 11) [cytosol]. Transport of 1-Vaccenoyl-Cholesterol, Cholesterol-Ester (18:1, Delta 11), no gene assigned. Closed in the default model.
- 1-Vaccenoyl-Cholesterol, Cholesterol-Ester (18:1, Delta 11) [cytosol] -> 1-Vaccenoyl-Cholesterol, Cholesterol-Ester (18:1, Delta 11) [lysosome]. Intracellular Transport of 1-Vaccenoyl-Cholesterol, Cholesterol-Ester (18:1, Delta 11), no gene assigned. Closed in the default model.
- 1-Timnodnoyl-Cholesterol, Cholesterol-Ester (20:5, Delta 5,8,11,14,17) [extracellular] -> 1-Timnodnoyl-Cholesterol, Cholesterol-Ester (20:5, Delta 5,8,11,14,17) [cytosol]. Transport of 1-Timnodnoyl-Cholesterol, Cholesterol-Ester (20:5, Delta 5, 8, 11, 14, 17), no gene assigned. Closed in the default model.
- 1-Timnodnoyl-Cholesterol, Cholesterol-Ester (20:5, Delta 5,8,11,14,17) [cytosol] -> 1-Timnodnoyl-Cholesterol, Cholesterol-Ester (20:5, Delta 5,8,11,14,17) [lysosome]. Intracellular Transport of 1-Timnodnoyl-Cholesterol, Cholesterol-Ester (20:5, Delta 5, 8, 11, 14, 17), no gene assigned. Closed in the default model.
- Cholesteryl Arachidonate, Cholesterol-Ester (20:4, Delta 5,8,11,14) [extracellular] -> Cholesteryl Arachidonate, Cholesterol-Ester (20:4, Delta 5,8,11,14) [cytosol]. Transport of Cholesteryl Arachidonate, Cholesterol-Ester (20:4, Delta 5, 8, 11, 14), no gene assigned. Closed in the default model.
- Cholesteryl Arachidonate, Cholesterol-Ester (20:4, Delta 5,8,11,14) [cytosol] -> Cholesteryl Arachidonate, Cholesterol-Ester (20:4, Delta 5,8,11,14) [lysosome]. Intracellular Transport of Cholesteryl Arachidonate, Cholesterol-Ester (20:4, Delta 5, 8, 11, 14), no gene assigned. Closed in the default model.
- Cholesteryl Docosahexanoate, Cholesterol-Ester (22:6, Delta 4,7,10,13,16,19) [extracellular] -> Cholesteryl Docosahexanoate, Cholesterol-Ester (22:6, Delta 4,7,10,13,16,19) [cytosol]. Transport of Cholesteryl Docosahexanoate, Cholesterol-Ester (22:6, Delta 4, 7, 10, 13, 16, 19), no gene assigned. Closed in the default model.
- Cholesteryl Docosahexanoate, Cholesterol-Ester (22:6, Delta 4,7,10,13,16,19) [cytosol] -> Cholesteryl Docosahexanoate, Cholesterol-Ester (22:6, Delta 4,7,10,13,16,19) [lysosome]. Intracellular Transport of Cholesteryl Docosahexanoate, Cholesterol-Ester (22:6, Delta 4, 7, 10, 13, 16, 19), no gene assigned. Closed in the default model.
- 3-Hydroxy Butyryl Carnitine [extracellular] -> 3-Hydroxy Butyryl Carnitine [cytosol]. Transport of 3-Hydroxy Butyryl Carnitine, no gene assigned. Closed in the default model.
- 3-Hydroxydodecanoylcarnitine [extracellular] <-> 3-Hydroxydodecanoylcarnitine [cytosol]. Transport of 3-Hydroxydodecanoylcarnitine, no gene assigned.
- 3-Hydroxydecanoylcarnitine [extracellular] <-> 3-Hydroxydecanoylcarnitine [cytosol]. Transport of 3-Hydroxydecanoylcarnitine, no gene assigned.
- 3-Hydroxyhexadecenoylcarnitine [extracellular] <-> 3-Hydroxyhexadecenoylcarnitine [cytosol]. Transport of 3-Hydroxyhexadecenoylcarnitine, no gene assigned.
- 3-Hydroxyhexadecanoylcarnitine [extracellular] <-> 3-Hydroxyhexadecanoylcarnitine [cytosol]. Transport of 3-Hydroxyhexadecanoylcarnitine, no gene assigned.
- 3-Hydroxy-Isovaleryl Carnitine [extracellular] <-> 3-Hydroxy-Isovaleryl Carnitine [cytosol]. Transport of 3-Hydroxy-Isovaleryl Carnitine, no gene assigned.
- 3-Hydroxyoctadecadienoylcarnitine [extracellular] <-> 3-Hydroxyoctadecadienoylcarnitine [cytosol]. Transport of 3-Hydroxyoctadecadienoylcarnitine, no gene assigned.
- 3-Hydroxyoctadecanoyl Carnitine [extracellular] <-> 3-Hydroxyoctadecanoyl Carnitine [cytosol]. Transport of 3-Hydroxyoctadecanoyl Carnitine, no gene assigned.
- 3-Hydroxy-Octadecenoyl Carnitine [extracellular] -> 3-Hydroxy-Octadecenoyl Carnitine [cytosol]. Transport of 3-Hydroxy-Octadecenoyl Carnitine, no gene assigned. Closed in the default model.
- 3-Hydroxy-Tetradecanoyl Carnitine [extracellular] <-> 3-Hydroxy-Tetradecanoyl Carnitine [cytosol]. Transport of 3-Hydroxy-Tetradecanoyl Carnitine, no gene assigned.
- 3-Hydroxy Tetradecenoyl-7-Carnitine [extracellular] <-> 3-Hydroxy Tetradecenoyl-7-Carnitine [cytosol]. Transport of 3-Hydroxy Tetradecenoyl-7-Carnitine, no gene assigned.
- 3-Hydroxy Trans7,10-Hexadecadienoyl Carnitine [extracellular] <-> 3-Hydroxy Trans7,10-Hexadecadienoyl Carnitine [cytosol]. Transport of 3-Hydroxy Trans7, 10-Hexadecadienoyl Carnitine, no gene assigned.
- 3-Hydroxy Trans5,8Tetradecadienoyl Carnitine [extracellular] <-> 3-Hydroxy Trans5,8Tetradecadienoyl Carnitine [cytosol]. Transport of 3-Hydroxy Trans5, 8Tetradecadienoyl Carnitine, no gene assigned.
- Decenoyl Carnitine [extracellular] -> Decenoyl Carnitine [cytosol]. Transport of Decenoyl Carnitine, no gene assigned. Closed in the default model.
- Decanoyl Carnitine [extracellular] <-> Decanoyl Carnitine [cytosol]. Transport of Decanoyl Carnitine, no gene assigned.
- Sebacoyl Carnitine [extracellular] <-> Sebacoyl Carnitine [cytosol]. Transport of Sebacoyl Carnitine, no gene assigned.
- Dodecanedioyl Carnitine [extracellular] <-> Dodecanedioyl Carnitine [cytosol]. Transport of Dodecanedioyl Carnitine, no gene assigned.
- Hexadecanedioic Acid Mono-L-Carnitine Ester [extracellular] <-> Hexadecanedioic Acid Mono-L-Carnitine Ester [cytosol]. Transport of Hexadecanedioic Acid Mono-L-Carnitine Ester, no gene assigned.
- Malonyl Carnitine [extracellular] -> Malonyl Carnitine [cytosol]. Transport of Malonyl Carnitine, no gene assigned. Closed in the default model.
- Succinyl Carnitine [extracellular] -> Succinyl Carnitine [cytosol]. Transport of Succinyl Carnitine, no gene assigned. Closed in the default model.
- Tiglyl Carnitine [extracellular] <-> Tiglyl Carnitine [cytosol]. Transport of Tiglyl Carnitine, no gene assigned.
- Glutaryl Carnitine [extracellular] <-> Glutaryl Carnitine [cytosol]. Transport of Glutaryl Carnitine, no gene assigned.
- Adipoyl Carnitine [extracellular] <-> Adipoyl Carnitine [cytosol]. Transport of Adipoyl Carnitine, no gene assigned.